Glyoxylate and dicarboxylate metabolism in Shigella dysenteriae 1617
Subsystem of AGORA2 Shigella dysenteriae 1617, a genome-scale metabolic model of Shigella dysenteriae 1617, version 2.01. It holds 9 reactions and 14 genes.

reaction | equation | compartment | EC | gene rule | PMID
Formate Dehydrogenase | Formate + NAD+ → CO2 + NADH | cytosol | 1.2.1.2 | SD1617_RS24745 or SD1617_RS24750 or SD1617_RS24440 or SD1617_RS01315 or SD1617_RS01305 or SD1617_RS01310 or SD1617_RS01325 | -
Glyoxylate synthase, reversible | CoA + H+ + L-malate ⇌ Acetyl-CoA + glyoxylate + H2O | cytosol | 2.3.3.9 | 754093.3.545_44.peg or 754093.3.546_44.peg or 754093.3.547_44.peg | -
lacaldehyde reductase (S-propane-1,2-diol forming) | H+ + (S)-lactaldehyde + NADH ⇌ (S)-propane-1,2-diol + NAD+ | cytosol | 1.1.1.77 | SD1617_RS12280 | -
Phosphoglycolate Phosphatase | 2-phosphonatoglycolate(3-) + H2O → glycolate + phosphate | cytosol | 3.1.3.18 | SD1617_RS11275 | -
(R,R)-tartrate carboxy-lyase (D-glycerate-forming) | H+ + L-tartrate ⇌ CO2 + D-glycerate | cytosol | 4.1.1.73 | SD1617_RS24160 and SD1617_RS24160 | -
tartronate semialdehyde reductase, NADP | 2-Hydroxy-3-oxopropanoate + H+ + NADPH ⇌ D-glycerate + NADP+ | cytosol | 1.1.1.60 | SD1617_RS09245 | -
tartrate dehydrogenase | NAD+ + L-tartrate ⇌ H+ + NADH + Oxaloglycolate | cytosol | 1.1.1.93 | SD1617_RS24160 and SD1617_RS24160 | -
meso-Tartaric acid:NAD+ oxidoreductase | NAD+ + meso-Tartrate ⇌ H+ + NADH + Oxaloglycolate | cytosol | 1.1.1.93 | SD1617_RS24160 and SD1617_RS24160 | -
tartronate semialdehyde reductase irreversible | 2-Hydroxy-3-oxopropanoate + H+ + NADH → D-glycerate + NAD+ | cytosol | - | SD1617_RS09245 | -

Genes: SD1617_RS24745, SD1617_RS24750, SD1617_RS24440, SD1617_RS01315, SD1617_RS01305, SD1617_RS01310, SD1617_RS01325, 754093.3.545_44.peg, 754093.3.546_44.peg, 754093.3.547_44.peg, SD1617_RS12280, SD1617_RS11275, SD1617_RS24160, SD1617_RS09245